480.345 (emmamglass/Bacterial_Pathogens_GENRE_Database): Phenylalanine, tyrosine and tryptophan biosynthesis
Organism: Moraxella catarrhalis
18 reactions and 21 genes.
The model file names no subsystems; reactions are grouped by the subsystem or pathway that their identifiers have in BiGG, VMH, KEGG or MetaCyc, so a group may be only a fragment of its pathway.
Identifiers like mct:MCR_0887 are KEGG genes, often of other species, which seem to stand in for this genome's matching genes.

- Pretyrosine + H+ → H2O + CO2 + L-Phenylalanine in the cytosol. L-Arogenate hydro-lyase (decarboxylating) (EC 4.2.1.51, 4.2.1.91), encoded by mct:MCR_0887 or pcaf:DSC91_003331 or msa:Mycsm_04763 or bvv:BHK69_04885.
- Oxaloacetate + Pretyrosine ⇌ L-Aspartate + Prephenate in the cytosol. L-arogenate:2-oxoglutarate aminotransferase (EC 2.6.1.57, 2.6.1.78), encoded by mcat:MC25239_01729.
- Prephenate + H+ → Phenylpyruvate + H2O + CO2 in the cytosol. Prephenate Dehydratase (EC 4.2.1.51, 4.2.1.91), encoded by mct:MCR_0887 or pcaf:DSC91_003331 or msa:Mycsm_04763 or bvv:BHK69_04885.
- Shikimate + ATP ⇌ ADP + H+ + 3-phosphoshikimate in the cytosol. ATP:shikimate 3-phosphotransferase (EC 2.7.1.71), encoded by roo:G5S37_04910 or mct:MCR_1438.
- Phosphoenolpyruvate + 3-phosphoshikimate → 5-O--1-Carboxyvinyl-3-phosphoshikimate + Phosphate in the cytosol. 3-Phosphoshikimate 1-Carboxyvinyltransferase (EC 2.5.1.19), encoded by mboi:DQF64_04025.
- 5-O--1-Carboxyvinyl-3-phosphoshikimate → Phosphate + Chorismate in the cytosol. Chorismate Synthase (EC 4.2.3.5), encoded by mcat:MC25239_01129.
- Chorismate → Prephenate in the cytosol. Chorismate Mutase (EC 5.4.99.5), encoded by mct:MCR_0887.
- L-Glutamine + Chorismate → Pyruvate + L-Glutamate + H+ + Anthranilate in the cytosol. ANS (EC 4.1.3.27), encoded by mct:MCR_0853 or mcs:DR90_1663.
- Anthranilate + PRPP → PPi + H+ + N-5-phosphoribosyl-anthranilate in the cytosol. ANPRT (EC 2.4.2.18), encoded by mct:MCR_0852 or daa:AKL17_1428.
- N-5-phosphoribosyl-anthranilate ⇌ 1-(2-carboxyphenylamino)-1-deoxyribulose 5-phosphate in the cytosol. Pra Isomerase (EC 5.3.1.24), encoded by mct:MCR_1428.
- H+ + 1-(2-carboxyphenylamino)-1-deoxyribulose 5-phosphate → H2O + CO2 + Indoleglycerol phosphate in the cytosol. 1-(2-Carboxyphenylamino)-1-deoxy-D-ribulose-5-phosphate (EC 4.1.1.48), encoded by mct:MCR_0851.
- Indoleglycerol phosphate ⇌ indol + Glyceraldehyde3-phosphate in the cytosol. (1S,2R)-1-C-(Indol-3-Yl)Glycerol 3-Phosphate D-Glyceraldehyde-3-Phosphate-Lyase (EC 4.1.2.8, 4.2.1.20), encoded by mct:MCR_1425 or mcat:MC25239_01380.
- L-Serine + indol → L-Tryptophan + H2O in the cytosol. L-Serine hydro-lyase (adding indoleglycerol-phosphate) (EC 4.2.1.122, 4.2.1.20), encoded by mct:MCR_1425 or mcat:MC25239_01380.
- NH3 + Chorismate → H2O + Pyruvate + H+ + Anthranilate in the cytosol. Chorismate Pyruvate-Lyase (Amino-Accepting; Anthranilate-Forming) (EC 4.1.3.27), encoded by mct:MCR_0853 or mcs:DR90_1663.
- H2O + Phosphoenolpyruvate + D-Erythrose4-phosphate → Phosphate + DAHP in the cytosol. Dahpsyn-Rxn.N (EC 2.5.1.54, 4.1.2.15), encoded by mcat:MC25239_01135.
- DAHP → 5-Dehydroquinate + Phosphate in the cytosol. 3-Dehydroquinate-Synthase-Rxn.D (EC 4.2.3.4), encoded by roo:G5S37_04910 or mcat:MC25239_01391.
- 5-Dehydroquinate ⇌ H2O + 3-Dehydroshikimate in the cytosol. 3-DEHYDROQUINATE-DEHYDRATASE-RXN (EC 4.2.1.10), encoded by mcs:DR90_805.
- NADP + Shikimate ⇌ 3-Dehydroshikimate + NADPH + H+ in the cytosol. Shikimate 5-Dehydrogenase (EC 1.1.1.25, 1.1.1.282), encoded by mct:MCR_0233.

Genes: mboi:DQF64_04025, mct:MCR_1428, mct:MCR_1425, mcat:MC25239_01380, mct:MCR_0887, pcaf:DSC91_003331, msa:Mycsm_04763, bvv:BHK69_04885, mct:MCR_0851, mcat:MC25239_01729, mct:MCR_0852, daa:AKL17_1428, roo:G5S37_04910, mcat:MC25239_01391, mct:MCR_1438, mct:MCR_0853, mcs:DR90_1663, mcat:MC25239_01129, mcat:MC25239_01135, mct:MCR_0233, mcs:DR90_805